VITAMIN A METABOLISM in Homo sapiens
Subsystem of RECON1 (escher/escher.github.io), a genome-scale metabolic model of Homo sapiens. It holds 35 reactions and 15 genes.
The model file names no subsystems; reactions are grouped by the subsystem or pathway that their identifiers have in BiGG, VMH, KEGG or MetaCyc, so a group may be only a fragment of its pathway.

reaction | equation | compartment | EC | gene rule | PMID
BCDO: beta-Carotene dioxygenase | beta-Carotene + O2 → 2 Retinal | cytosol | 1.13.11.63, 1.14.99.36 | BCO1 | -
RADH: retinal dehydrogenase | H2O + Retinal + NAD+ ⇌ Retinoate + 2 h(c) + NADH | cytosol | 1.2.1.36 | - | -
RADH3: retinal dehydrogenase | H2O + cis-13-retinal + NAD+ ⇌ 13-cis-retinoate + 2 h(c) + NADH | cytosol | - | - | -
ORETNF2: 13-cis-4-oxo-retinoic acid formation (oxidation) | O2 + 2 13-cis-retinoate → 2 13-cis-oxo-retinoic acid | cytosol | - | - | -
RAI4: 13-cis-4-oxo-retinoic acid isomerase | 4-oxo-retonoic acid ⇌ 13-cis-oxo-retinoic acid | cytosol | - | - | -
RAI3: 13-cis-retinoic acid isomerase | Retinoate ⇌ 13-cis-retinoate | cytosol | - | GSTM1 or GSTM1 | -
RAHY: retinoic acid hydroxylation (P450) | O2 + NADPH + Retinoate + h(c) → H2O + NADP+ + 4 hydroxy retinoic acid | cytosol | 1.14.14.1 | - | -
RDH1: retinol dehydrogenase (all-trans) | Retinol + NAD+ ⇌ Retinal + NADH + h(c) | cytosol | 1.1.1.1, 1.1.1.105 | RDH16 or RDH5 | -
RDH2: retinol dehydrogenase (9-cis,NADH) | 9-cis-retinol + NAD+ ⇌ cis-9-retinal + NADH + h(c) | cytosol | 1.1.1.315 | RDH5 | -
RDH3: retinol dehydrogenase (11-cis,NADH) | cis-11-retinol + NAD+ ⇌ cis-11-retinal + NADH + h(c) | cytosol | 1.1.1.315 | RDH5 | -
RDH4: retinol dehydrogenase (13-cis,NADH) | cis-13-retinol + NAD+ ⇌ cis-13-retinal + NADH + h(c) | cytosol | - | RDH5 | -
RADH4: retinal dehydrogenase (NADPH) | H2O + NADP+ + cis-13-retinal → NADPH + 13-cis-retinoate + 2 h(c) | cytosol | - | - | -
RAI1: retinal isomerase (11-cis) | Retinal ⇌ cis-11-retinal | cytosol | 5.2.1.3 | - | -
RAI2: retinal isomerase (9-cis) | Retinal ⇌ cis-9-retinal | cytosol | - | - | -
RADH2: retinal dehydrogenase (NADPH) | H2O + NADP+ + Retinal → NADPH + Retinoate + 2 h(c) | cytosol | - | - | -
ORETNF: 4-oxo-retinoic acid formation (oxidation) | 2 Retinoate + O2 → 2 4-oxo-retonoic acid | cytosol | - | - | -
RETNCOA: Retinoyl CoA formation | ATP + Retinoate + CoA → retinoyl CoA + Diphosphate + AMP | cytosol | - | - | -
RETH1e: retinyl ester hydrolase (9-cis), extracellular | fatty acid 9-cis-retinol + H2O → 9-cis-retinol + H+ + R total 2 position | extracellular space | - | - | -
RETH2e: retinyl ester hydrolase (11-cis), extracellular | H2O + fatty acid 11-cis-retinol → cis-11-retinol + H+ + R total 2 position | extracellular space | - | - | -
RETHe: retinyl ester hydrolase, extracellular | fatty acid retinol + H2O → Retinol + H+ + R total 2 position | extracellular space | - | - | -
UGT1A5r: UDP-glucuronosyltransferase 1-10 precursor, microsomal | Retinoate + UDP-D-glucuronate → retinoyl glucuronide + UDP | endoplasmic reticulum | 2.4.1.17 | UGT1A10 or UGT1A8 | -
UGT1A5r2: UDP-glucuronosyltransferase 1-10 precursor, microsomal (13-cis) | 13-cis-retinoate + UDP-D-glucuronate → 13-cis-retinoyl glucuronide + UDP | endoplasmic reticulum | - | UGT1A8 or UGT1A10 | -
LRAT: Lecithin retinol acyltransferase | Phosphatidylcholine (homo sapiens) + Retinol → lysophosphatidylcholine (homo sapiens) + fatty acid retinol | cytosol | - | LRAT | -
RETH: retinyl ester hydrolase | H2O + fatty acid retinol → Retinol + R total 2 position + h(c) | cytosol | - | PNPLA4 | -
RDH1a: retinol dehydrogenase (all-trans,NADPH) | Retinol + NADP+ → Retinal + NADPH + h(c) | cytosol | 1.1.1.-, 1.1.1.300 | RDH12 or RDH14 or RDH11 or RDH13 or RDH8 or RDH10 or SDR16C5 | -
RETFA: retinol acyltransferase | Retinol + R total 2 coenzyme A → CoA + fatty acid retinol | cytosol | - | - | -
RETI1: retinol isomerase (11-cis) | Retinol ⇌ cis-11-retinol | cytosol | 5.2.1.7 | - | -
LRAT1: Lecithin retinol acyltransferase (11-cis) | Phosphatidylcholine (homo sapiens) + cis-11-retinol → fatty acid 11-cis-retinol + lysophosphatidylcholine (homo sapiens) | cytosol | - | - | -
RETH2: retinyl ester hydrolase (11-cis) | H2O + fatty acid 11-cis-retinol → R total 2 position + h(c) + cis-11-retinol | cytosol | - | - | -
RDH3a: retinol dehydrogenase (11-cis,NADPH) | NADP+ + cis-11-retinol → cis-11-retinal + NADPH + h(c) | cytosol | 1.1.1.- | RDH12 or RDH14 or RDH11 or RDH13 or SDR16C5 | -
RETI2: retinol isomerase (9-cis) | Retinol ⇌ 9-cis-retinol | cytosol | - | - | -
LRAT2: Lecithin retinol acyltransferase (9-cis) | Phosphatidylcholine (homo sapiens) + 9-cis-retinol → lysophosphatidylcholine (homo sapiens) + fatty acid 9-cis-retinol | cytosol | - | - | -
RETH1: retinyl ester hydrolase (9-cis) | H2O + fatty acid 9-cis-retinol → R total 2 position + h(c) + 9-cis-retinol | cytosol | - | - | -
RDH2a: retinol dehydrogenase (9-cis,NADPH) | 9-cis-retinol + NADP+ → cis-9-retinal + NADPH + h(c) | cytosol | 1.1.1.- | RDH12 or RDH14 or RDH11 or RDH13 or RDH8 or SDR16C5 | -
RETI3: retinol isomerase (13-cis) | Retinol ⇌ cis-13-retinol | cytosol | - | - | -